Histidine metabolism in Escherichia coli TW09098
Subsystem of AGORA2 Escherichia coli TW09098, a genome-scale metabolic model of Escherichia coli TW09098, version 2.01. It holds 13 reactions and 10 genes.

- ATP + 5-Phospho-alpha-D-ribose 1-diphosphate → Diphosphate + 1-(5-Phosphoribosyl)-ATP in the cytosol. ATP phosphoribosyltransferase (EC 2.4.2.17), encoded by 1005519.3.2697_1.peg.
- H2O + 1-(5-Phosphoribosyl)-ATP → H+ + Diphosphate + 1-(5-Phosphoribosyl)-AMP in the cytosol. phosphoribosyl-ATP pyrophosphatase (EC 3.6.1.31), encoded by 1005519.3.2704_5_4.peg.
- H2O + 1-(5-Phosphoribosyl)-AMP → 1-(5-Phosphoribosyl)-5-[(5-phosphoribosylamino)methylideneamino]imidazole-4-carboxamide in the cytosol. phosphoribosyl-AMP cyclohydrolase (EC 3.5.4.19), encoded by 1005519.3.2704_5_4.peg.
- 1-(5-Phosphoribosyl)-5-[(5-phosphoribosylamino)methylideneamino]imidazole-4-carboxamide ⇌ 5-[(5-phospho-1-deoxyribulos-1-ylamino)methylideneamino]-1-(5-phosphoribosyl)imidazole-4-carboxamide in the cytosol. 1-(5-phosphoribosyl)-5-[(5-phosphoribosylamino)methylideneamino)imidazole-4-carboxamide isomerase (EC 5.3.1.16), encoded by 1005519.3.2702_6.peg.
- L-glutamine + 5-[(5-phospho-1-deoxyribulos-1-ylamino)methylideneamino]-1-(5-phosphoribosyl)imidazole-4-carboxamide → 5-Amino-1-(5-Phospho-D-ribosyl)imidazole-4-carboxamide + D-erythro-1-(Imidazol-4-yl)glycerol 3-phosphate + L-glutamate + H+ in the cytosol. Imidazole-glycerol-3-phosphate synthase (EC 2.4.2.-), encoded by 1005519.3.2701_7.peg.
- D-erythro-1-(Imidazol-4-yl)glycerol 3-phosphate → H2O + 3-(Imidazol-4-yl)-2-oxopropyl phosphate in the cytosol. imidazoleglycerol-phosphate dehydratase (EC 4.2.1.19), encoded by 1005519.3.2700_11_8.peg.
- 2-Oxoglutarate + L-Histidinol phosphate ⇌ L-glutamate + 3-(Imidazol-4-yl)-2-oxopropyl phosphate in the cytosol. Histidinol-phosphate aminotransferase (EC 2.6.1.9), encoded by 1005519.3.2699_9.peg.
- H2O + L-Histidinol phosphate → L-Histidinol + phosphate in the cytosol. histidinol-phosphatase (EC 3.1.3.15), encoded by 1005519.3.2700_11_8.peg.
- H2O + L-Histidinol + 2 NAD+ → 3 H+ + L-histidine + 2 NADH in the cytosol. histidinol dehydrogenase (EC 1.1.1.23), encoded by 1005519.3.2698_15.peg.
- L-histidine → Ammonium + Urocanate in the cytosol. Histidase (EC 4.3.1.3), encoded by ECTW09098_RS30035.
- L-Histidinol + NAD+ ⇌ H+ + L-Histidinal + NADH in the cytosol. L-histidinol:NAD+ oxidoreductase, encoded by ECTW09098_RS12680.
- H2O + L-Histidinal + NAD+ → 2 H+ + L-histidine + NADH in the cytosol. L-histidinal:NAD+ oxidoreductase, encoded by ECTW09098_RS12680.
- H2O + Indole-3-acetamide → indole-3-acetate + Ammonium in the cytosol. iad[c] amidohydrolase (EC 3.5.1.4), encoded by ECTW09098_RS23705.

Genes: 1005519.3.2697_1.peg, ECTW09098_RS30035, 1005519.3.2698_15.peg, ECTW09098_RS12680, 1005519.3.2700_11_8.peg, 1005519.3.2699_9.peg, 1005519.3.2701_7.peg, ECTW09098_RS23705, 1005519.3.2704_5_4.peg, 1005519.3.2702_6.peg